Exchange and demand reactions in Ruegeria pomeroyi
Subsystem of Silicibacter pomeroyi DSS-3 SEED model (ModelSEED/ProjectNotebooks), a genome-scale metabolic model of Ruegeria pomeroyi. It holds 63 reactions.

Boundary reactions, extracellular, both ways: Mg; BIOT; ala-L-Thr-L; Urea; Thiamin; Na+; H+; Taurine; met-L-ala-L; Zn2+; L-Isoleucine; Gly-Leu; Co2+; Xylose; Gly-Gln; L-Leucine; L-Proline; Ca2+; Ala-Leu; H2O; O2; ala-L-glu-L; Cu2+; Cd2+; gly-asp-L; Gly-Cys; Fumarate; Molybdate; gly-pro-L; CO2; Hg2+; Sulfate; Succinate; L-alanylglycine; K+; Thyminose; L-Glutamate; Gly-Phe; Ala-His; Glycerol-3-phosphate; Spermidine; D-Ribose; BET; L-Aspartate; L-Valine; Cl-; ala-L-asp-L; Phosphate; Gly-Tyr; Nitrite; gly-glu-L; NH3; gly-asn-L; fe3; L-Lysine; Fe2+; Putrescine; Pb; Mn2+; Cys-Gly; Gly-Met; Ala-Gln.

Boundary reactions, cytosol, both ways: Biomass.